# De Novo Triacylglycerol Biosynthesis TG(22:2(13Z,16Z)/18:3(6Z,9Z,12Z)/22:5(4Z,7Z,10Z,13Z,16Z)) (SMP0025122, PW025997)

Organism: Homo sapiens
Category: Metabolite Pathway / Metabolic

## Summary
A triglyceride (TG, triacylglycerol, TAG, or triacylglyceride) is an ester derived from glycerol and three fatty acids. Triglycerides are the main constituents of body fat in humans and other animals, as well as vegetable fat. They are also present in the blood to enable the bidirectional transference of adipose fat and blood glucose from the liver, and are a major component of human skin oils. (Wikipedia) De novo biosynthesis of triglycerides is also known as the phosphatidic acid pathway, and it is mainly associated with the liver and adipose tissue. All membrane-localized enzymes are coloured dark green in the image. First, dihydroxyacetone phosphate (or glycerone phosphate) from glycolysis is used by the cytosolic enzyme glycerol-3-phosphate dehydrogenase [NAD(+)] to synthesize sn-glycerol 3-phosphate. Second, the mitochondrial outer membrane enzyme glycerol-3-phosphate acyltransferase esterifies an acyl-group to the sn-1 position of sn-glycerol 3-phosphate to form 1-acyl-sn-glycerol 3-phosphate (lysophosphatidic acid or LPA). The next three steps are localized to the endoplasmic reticulum membrane. The enzyme 1-acyl-sn-glycerol-3-phosphate acyltransferase converts LPA into phosphatidic acid (1,2-diacyl-sn-glycerol 3-phosphate) by esterifying an acyl-group to the sn-2 position of the glycerol backbone. Next, magnesium-dependent phosphatidate phosphatase catalyzes the conversion of phosphatidic acid into diacylglycerol. Last, the enzyme diacylglycerol O-acyltransferase synthesizes triacylglycerol from diacylglycerol and a fatty acyl-CoA.

## Reactions and transport
1. NADH + Dihydroxyacetone phosphate + Hydrogen Ion => NAD + Glycerol 3-phosphate; enzyme: Glycerol-3-phosphate dehydrogenase [NAD(+)], cytoplasmic (GPD1)
2. Docosadienoyl-CoA + Glycerol 3-phosphate => Coenzyme A + LPA(22:2(13Z,16Z)/0:0); enzyme: Glycerol-3-phosphate acyltransferase 1, mitochondrial (GPAM)
3. LPA(22:2(13Z,16Z)/0:0) + gamma-Linolenoyl-CoA => Coenzyme A + PA(22:2(13Z,16Z)/18:3(6Z,9Z,12Z)); enzyme: 1-acyl-sn-glycerol-3-phosphate acyltransferase alpha (AGPAT1)
4. Water + PA(22:2(13Z,16Z)/18:3(6Z,9Z,12Z)) => DG(22:2(13Z,16Z)/18:3(6Z,9Z,12Z)/0:0) + Phosphate; enzyme: Phosphatidate phosphatase LPIN1 (LPIN1)
5. Osbondoyl-CoA + DG(22:2(13Z,16Z)/18:3(6Z,9Z,12Z)/0:0) => Coenzyme A + TG(22:2(13Z,16Z)/18:3(6Z,9Z,12Z)/22:5(4Z,7Z,10Z,13Z,16Z)); enzyme: Diacylglycerol O-acyltransferase 1 (DGAT1)

## Linked pathways
Glycolysis via Dihydroxyacetone phosphate

## Proteins
Glycerol-3-phosphate acyltransferase 1, mitochondrial (GPAM, Q9HCL2); Glycerol-3-phosphate dehydrogenase [NAD(+)], cytoplasmic (GPD1, P21695); 1-acyl-sn-glycerol-3-phosphate acyltransferase alpha (AGPAT1, Q99943); Diacylglycerol O-acyltransferase 1 (DGAT1, O75907); Phosphatidate phosphatase LPIN1 (LPIN1, Q14693)

## Metabolites
Coenzyme A; DG(22:2(13Z,16Z)/18:3(6Z,9Z,12Z)/0:0); Dihydroxyacetone phosphate; Docosadienoyl-CoA; Glycerol 3-phosphate; Hydrogen Ion; LPA(22:2(13Z,16Z)/0:0); NAD; NADH; Osbondoyl-CoA; PA(22:2(13Z,16Z)/18:3(6Z,9Z,12Z)); Phosphate; TG(22:2(13Z,16Z)/18:3(6Z,9Z,12Z)/22:5(4Z,7Z,10Z,13Z,16Z)); Water; gamma-Linolenoyl-CoA

## References
PMID 18238778, PMID 21873652, PMID 16214399, PMID 8944226, PMID 24549054, PMID 7772607, PMID 14702039, PMID 17974005